KBase model GCF_000397205.1: Reactions with no subsystem (part 1 of 2)
Organism: Pseudomonas protegens CHA0
229 reactions and 261 genes.

1. FACOAL160(ISO) (rxn05250_c0), EC 6.2.1.3
   ATP + CoA + fa6 → PPi + AMP + fa6coa  (cytosol)
   Genes: PFLCHA0_RS17795 and PFLCHA0_RS22065 and PFLCHA0_RS15270 and PFLCHA0_RS01335 and PFLCHA0_RS23325 and PFLCHA0_RS07545 and PFLCHA0_RS14255 and PFLCHA0_RS21260 and PFLCHA0_RS23330 and PFLCHA0_RS14935 and PFLCHA0_RS08890

2. isohexadecanoyl-1-acylglycerol-3-phosphate O-acyltransferase (rxn10219_c0), EC 2.3.1.51
   fa6coa + 1-isohexadecanoyl-sn-glycerol 3-phosphate → CoA + H+ + 1,2-diisohexadecanoyl-sn-glycerol 3-phosphate  (cytosol)
   Genes: PFLCHA0_RS00065 and PFLCHA0_RS09360 and PFLCHA0_RS06865 and PFLCHA0_RS30710

3. isohexadecanoyl-phosphatidate cytidylyltransferase (rxn10225_c0), EC 2.7.7.41
   CTP + 1,2-diisohexadecanoyl-sn-glycerol 3-phosphate ⇌ PPi + H+ + CDP-1,2-diisohexadecanoylglycerol  (cytosol)
   Genes: PFLCHA0_RS05995 and PFLCHA0_RS30715

4. isohexadecanoyl-CDPdiacylglycerol-serine O-phosphatidyltransferase (rxn10231_c0), EC 2.7.8.8
   L-Serine + CDP-1,2-diisohexadecanoylglycerol → CMP + 2 H+ + Diisohexadecanoylphosphatidylserine  (cytosol)
   Genes: PFLCHA0_RS26045 and PFLCHA0_RS16405

5. isohexadecanoyl-phosphatidylserine decarboxylase (rxn10237_c0), EC 4.1.1.65
   2 H+ + Diisohexadecanoylphosphatidylserine ⇌ CO2 + Diisohexadecanoylphosphatidylethanolamine  (cytosol)
   Genes: PFLCHA0_RS02795

6. isohexadecanoyl-CDPdiacylglycerol:sn-glycerol-3-phosphate 3-phosphatidyltransferase (rxn10264_c0), EC 2.7.8.5
   Glycerol-3-phosphate + CDP-1,2-diisohexadecanoylglycerol ⇌ CMP + Diisohexadecanoylphosphatidylglycerophosphate  (cytosol)
   Genes: PFLCHA0_RS17955 and PFLCHA0_RS30690

7. isohexadecanoyl-Phosphatidylglycerophosphate phosphohydrolase (rxn10270_c0), EC 3.1.3.27
   H2O + Diisohexadecanoylphosphatidylglycerophosphate → Phosphate + H+ + Diisohexadecanoylphosphatidylglycerol  (cytosol)
   Genes: PFLCHA0_RS27255

8. isohexadecanoyl-cardiolipin synthase (rxn10342_c0)
   2 Diisohexadecanoylphosphatidylglycerol ⇌ Glycerol + Isohexadecanoylcardiolipin (B. subtilis)  (cytosol)
   Genes: PFLCHA0_RS29935 and PFLCHA0_RS30645 and PFLCHA0_RS06920

9. stearoyl-cardiolipin synthase (rxn10336_c0)
   2 Phosphatidylglycerol dioctadecanoyl ⇌ Glycerol + Stearoylcardiolipin (B. subtilis)  (cytosol)
   Genes: PFLCHA0_RS29935 and PFLCHA0_RS30645 and PFLCHA0_RS06920

10. isoheptadecanoyl-cardiolipin synthase (rxn10337_c0)
   2 Diisoheptadecanoylphosphatidylglycerol ⇌ Glycerol + Isoheptadecanoylcardiolipin (B. subtilis)  (cytosol)
   Genes: PFLCHA0_RS29935 and PFLCHA0_RS30645 and PFLCHA0_RS06920

11. anteisoheptadecanoyl-cardiolipin synthase (rxn10338_c0)
   2 Dianteisoheptadecanoylphosphatidylglycerol ⇌ Glycerol + Anteisoheptadecanoylcardiolipin (B. subtilis)  (cytosol)
   Genes: PFLCHA0_RS29935 and PFLCHA0_RS30645 and PFLCHA0_RS06920

12. myristoyl-cardiolipin synthase (rxn10335_c0)
   2 Phosphatidylglycerol ditetradecanoyl ⇌ Glycerol + Myristoylcardiolipin (B. subtilis)  (cytosol)
   Genes: PFLCHA0_RS29935 and PFLCHA0_RS30645 and PFLCHA0_RS06920

13. isopentadecanoyl-cardiolipin synthase (rxn10340_c0)
   2 Diisopentadecanoylphosphatidylglycerol ⇌ Glycerol + Isopentadecanoylcardiolipin (B. subtilis)  (cytosol)
   Genes: PFLCHA0_RS29935 and PFLCHA0_RS30645 and PFLCHA0_RS06920

14. palmitoyl-cardiolipin synthase (rxn10334_c0)
   2 Phosphatidylglycerol dihexadecanoyl ⇌ Glycerol + Palmitoylcardiolipin (B. subtilis)  (cytosol)
   Genes: PFLCHA0_RS29935 and PFLCHA0_RS30645 and PFLCHA0_RS06920

15. isotetradecanoyl-cardiolipin synthase (rxn10339_c0)
   2 Diisotetradecanoylphosphatidylglycerol ⇌ Glycerol + Isotetradecanoylcardiolipin (B. subtilis)  (cytosol)
   Genes: PFLCHA0_RS29935 and PFLCHA0_RS30645 and PFLCHA0_RS06920

16. anteisopentadecanoyl-cardiolipin synthase (rxn10341_c0)
   2 Dianteisopentadecanoylphosphatidylglycerol ⇌ Glycerol + Anteisopentadecanoylcardiolipin (B. subtilis)  (cytosol)
   Genes: PFLCHA0_RS29935 and PFLCHA0_RS30645 and PFLCHA0_RS06920

17. GramNegativeBiomass auto biomass (bio1_biomass)
   35.5403 H2O + 40.1102 ATP + 0.00309647 NAD + 0.00309647 NADP + 0.00309647 CoA + 0.00309647 FAD + 0.00309647 Pyridoxal phosphate + 0.00309647 S-Adenosyl-L-methionine + 0.219088 L-Glutamate + 0.00309647 Heme + 0.00309647 Mn2+ + 0.50987 Glycine + 0.00309647 Zn2+ + 0.427934 L-Alanine + 0.135407 GTP + 0.285438 L-Lysine + 0.200831 L-Aspartate + 0.00309647 GSH + 0.00309647 Sulfate + 0.246697 L-Arginine + 0.0841036 CTP + 0.219088 L-Glutamine + 0.179456 L-Serine + 0.00309647 TPP + 0.00309647 Cu2+ + 0.127801 L-Methionine + 0.0908319 UTP + 0.00309647 Ca2+ + 0.0472019 L-Tryptophan + 0.154519 L-Phenylalanine + 0.120677 L-Tyrosine + 0.0761465 L-Cysteine + 0.00309647 Tetrahydrofolate + 0.00309647 Cl- + 0.375389 L-Leucine + 0.0117255 dATP + 0.00309647 Putrescine + 0.0792636 L-Histidine + 0.184355 L-Proline + 0.200831 L-Asparagine + 0.00309647 Co2+ + 0.352233 L-Valine + 0.211073 L-Threonine + 0.00309647 Calomide + 0.00309647 10-Formyltetrahydrofolate + 0.00309647 K+ + 0.00309647 Riboflavin + 0.0203114 dGTP + 0.00309647 Mg + 0.00309647 Spermidine + 0.241799 L-Isoleucine + 0.00309647 5-Methyltetrahydrofolate + 0.0203114 dCTP + 0.0117255 TTP + 0.00309647 Siroheme + 0.0250106 Bactoprenyl diphosphate + 0.00309647 Fe2+ + 0.00309647 fe3 + 0.00309647 ACP + 0.00309647 2-Demethylmenaquinone 8 + 0.0250106 core oligosaccharide lipid A + 0.00309647 Menaquinone 8 + 0.010648 phosphatidylethanolamine dioctadecanoyl + 0.010648 Phosphatidylglycerol dioctadecanoyl + 0.00309647 Ubiquinone-8 + 0.0250106 Peptidoglycan polymer (n subunits) + 0.010648 Diisoheptadecanoylphosphatidylethanolamine + 0.010648 Dianteisoheptadecanoylphosphatidylethanolamine + 0.010648 Diisoheptadecanoylphosphatidylglycerol + 0.010648 Dianteisoheptadecanoylphosphatidylglycerol + 0.010648 Stearoylcardiolipin (B. subtilis) + 0.010648 Isoheptadecanoylcardiolipin (B. subtilis) + 0.010648 Anteisoheptadecanoylcardiolipin (B. subtilis) + Protein biosynthesis + DNA replication + RNA transcription → 40 ADP + 39.9969 Phosphate + 0.484592 PPi + 40 H+ + 0.00309647 Dimethylbenzimidazole + 0.00309647 Cobinamide + Biomass + 0.00309647 apo-ACP + 0.0250106 Peptidoglycan polymer (n-1 subunits)  (cytosol)

18. Teichoic acid (glucose substituted) export (rxn10195_c0), EC 3.6.3.40
   Prenol-45n teichoic acid-glucose substituted + Peptidoglycan polymer (n-1 subunits) ⇌ H+ + Undecaprenylphosphate + glycerol teichoic acid (n=45), linked, glucose substituted  (cytosol)
   Genes: PFLCHA0_RS10430 and PFLCHA0_RS10425 and PFLCHA0_RS09870

19. Teichoic acid (unsubstituted) export (rxn10194_c0), EC 3.6.3.40
   Prenol-45n teichoic acid + Peptidoglycan polymer (n-1 subunits) ⇌ H+ + Undecaprenylphosphate + glycerol teichoic acid (n=45), linked, unsubstituted  (cytosol)
   Genes: PFLCHA0_RS10430 and PFLCHA0_RS10425 and PFLCHA0_RS09870

20. Teichoic acid (D-alanine substituted) export (rxn10196_c0), EC 3.6.3.40
   Prenol-45n teichoic acid-alanine substituted + Peptidoglycan polymer (n-1 subunits) ⇌ H+ + Undecaprenylphosphate + glycerol teichoic acid (n=45), linked, D-ala substituted  (cytosol)
   Genes: PFLCHA0_RS10430 and PFLCHA0_RS10425 and PFLCHA0_RS09870

21. Peptidoglycan subunit synthesis (rxn10199_c0)
   Undecaprenyl-diphospho-N-acetylmuramoyl--N-acetylglucosamine-L-ala-D-glu-meso-2-6-diaminopimeloyl-D-ala-D-ala + Peptidoglycan polymer (n-1 subunits) ⇌ Bactoprenyl diphosphate + Peptidoglycan polymer (n subunits)  (cytosol)
   Genes: PFLCHA0_RS26075 and PFLCHA0_RS02255

22. isohexadecanoyl-Diacylglycerol kinase (rxn10258_c0), EC 2.7.1.107
   ATP + 1,2-Diisohexadecanoyl-sn-glycerol ⇌ ADP + 1,2-diisohexadecanoyl-sn-glycerol 3-phosphate  (cytosol)
   Genes: PFLCHA0_RS06365

23. isohexadecanoyl-glycerol-3-phosphate O-acyltransferase (rxn10210_c0), EC 2.3.1.15
   Glycerol-3-phosphate + fa6coa → CoA + 1-isohexadecanoyl-sn-glycerol 3-phosphate  (cytosol)
   Genes: PFLCHA0_RS05895 or (PFLCHA0_RS09135 and PFLCHA0_RS27975)

24. 14-methyl-pentadecanoyl-ACP:[acyl-carrier-protein] transferase (rxn05456_c0), EC 2.3.1.0
   CoA + 2 H+ + 14-methyl-pentadecanoyl-ACP ⇌ fa6coa + ACP  (cytosol)
   Genes: PFLCHA0_RS09140 and PFLCHA0_RS28765

25. [Acyl-carrier-protein] acetyltransferase (rxn05457_c0)
   CoA + Myristoyl-ACP ⇌ Myristoyl-CoA + ACP  (cytosol)
   Genes: PFLCHA0_RS09140 and PFLCHA0_RS28765

26. myristoyl-glycerol-3-phosphate O-acyltransferase (rxn10203_c0), EC 2.3.1.15
   Glycerol-3-phosphate + Myristoyl-CoA → CoA + 1-tetradecanoyl-sn-glycerol 3-phosphate  (cytosol)
   Genes: PFLCHA0_RS05895 or (PFLCHA0_RS09135 and PFLCHA0_RS27975)

27. myristoyl-1-acylglycerol-3-phosphate O-acyltransferase (rxn10212_c0), EC 2.3.1.51
   H+ + Myristoyl-CoA + 1-tetradecanoyl-sn-glycerol 3-phosphate → CoA + 1,2-ditetradecanoyl-sn-glycerol 3-phosphate  (cytosol)
   Genes: PFLCHA0_RS00065 and PFLCHA0_RS09360 and PFLCHA0_RS06865 and PFLCHA0_RS30710

28. stearyl-ACP:[acyl-carrier-protein] transferase (rxn05459_c0), EC 2.3.1.3
   CoA + H+ + Octodecanoyl-ACP ⇌ strcoa + ACP  (cytosol)
   Genes: PFLCHA0_RS09140 and PFLCHA0_RS28765

29. stearoyl-1-acylglycerol-3-phosphate O-acyltransferase (rxn10213_c0), EC 2.3.1.51
   H+ + strcoa + 1-octadecanoyl-sn-glycerol 3-phosphate → CoA + 1,2-dioctadecanoyl-sn-glycerol 3-phosphate  (cytosol)
   Genes: PFLCHA0_RS00065 and PFLCHA0_RS09360 and PFLCHA0_RS06865 and PFLCHA0_RS30710

30. 13-methyl-tetra-decanoyl-ACP:[acyl-carrier-protein] transferase (rxn05453_c0), EC 2.3.1.0
   CoA + 2 H+ + 13-methyl-tetra-decanoyl-ACP ⇌ fa3coa + ACP  (cytosol)
   Genes: PFLCHA0_RS09140 and PFLCHA0_RS28765

31. isopentadecanoyl-glycerol-3-phosphate O-acyltransferase (rxn10208_c0), EC 2.3.1.15
   Glycerol-3-phosphate + fa3coa → CoA + 1-isopentadecanoyl-sn-glycerol 3-phosphate  (cytosol)
   Genes: PFLCHA0_RS05895 or (PFLCHA0_RS09135 and PFLCHA0_RS27975)

32. isopentadecanoyl-1-acylglycerol-3-phosphate O-acyltransferase (rxn10217_c0), EC 2.3.1.51
   fa3coa + 1-isopentadecanoyl-sn-glycerol 3-phosphate → CoA + H+ + 1,2-diisopentadecanoyl-sn-glycerol 3-phosphate  (cytosol)
   Genes: PFLCHA0_RS00065 and PFLCHA0_RS09360 and PFLCHA0_RS06865 and PFLCHA0_RS30710

33. isopentadecanoyl-Diacylglycerol kinase (rxn10256_c0), EC 2.7.1.107
   ATP + 1,2-Diisopentadecanoyl-sn-glycerol ⇌ ADP + 1,2-diisopentadecanoyl-sn-glycerol 3-phosphate  (cytosol)
   Genes: PFLCHA0_RS06365

34. isopentadecanoyl-phosphatidate cytidylyltransferase (rxn10223_c0), EC 2.7.7.41
   CTP + 1,2-diisopentadecanoyl-sn-glycerol 3-phosphate ⇌ PPi + H+ + CDP-1,2-diisopentadecanoylglycerol  (cytosol)
   Genes: PFLCHA0_RS05995 and PFLCHA0_RS30715

35. isopentadecanoyl-CDPdiacylglycerol:sn-glycerol-3-phosphate 3-phosphatidyltransferase (rxn10262_c0), EC 2.7.8.5
   Glycerol-3-phosphate + CDP-1,2-diisopentadecanoylglycerol ⇌ CMP + Diisopentadecanoylphosphatidylglycerophosphate  (cytosol)
   Genes: PFLCHA0_RS17955 and PFLCHA0_RS30690

36. isopentadecanoyl-Phosphatidylglycerophosphate phosphohydrolase (rxn10268_c0), EC 3.1.3.27
   H2O + Diisopentadecanoylphosphatidylglycerophosphate → Phosphate + H+ + Diisopentadecanoylphosphatidylglycerol  (cytosol)
   Genes: PFLCHA0_RS27255

37. isopentadecanoyl-CDPdiacylglycerol-serine O-phosphatidyltransferase (rxn10229_c0), EC 2.7.8.8
   L-Serine + CDP-1,2-diisopentadecanoylglycerol → CMP + 2 H+ + Diisopentadecanoylphosphatidylserine  (cytosol)
   Genes: PFLCHA0_RS26045 and PFLCHA0_RS16405

38. isopentadecanoyl-phosphatidylserine decarboxylase (rxn10235_c0), EC 4.1.1.65
   2 H+ + Diisopentadecanoylphosphatidylserine ⇌ CO2 + Diisopentadecanoylphosphatidylethanolamine  (cytosol)
   Genes: PFLCHA0_RS02795

39. 2-methylbutanoyl-CoA:[acyl-carrier-protein] transferase (rxn05358_c0), EC 2.3.1.0
   2-Methylbutyryl-CoA + ACP ⇌ CoA + H+ + 2-methylbutyryl-ACP  (cytosol)
   Genes: PFLCHA0_RS09140 and PFLCHA0_RS28765

40. 4-methyl-3-oxo-hexanoyl-ACP:malonyl-[acyl-carrier-protein] C-acyltransferase (decarboxylating) (rxn05359_c0), EC 2.3.1.0
   Malonyl-acyl-carrierprotein- + 2-methylbutyryl-ACP → CO2 + ACP + 4-methyl-3-oxo-hexanoyl-ACP  (cytosol)
   Genes: PFLCHA0_RS08455 and PFLCHA0_RS30375 and PFLCHA0_RS07845 and PFLCHA0_RS09155 and PFLCHA0_RS08300 and PFLCHA0_RS17295

41. 2-methylpropionyl-CoA:[acyl-carrier-protein] transferase (rxn05408_c0), EC 2.3.1.0
   Isobutyryl-CoA + ACP ⇌ CoA + H+ + isobutyryl-ACP  (cytosol)
   Genes: PFLCHA0_RS09140 and PFLCHA0_RS28765

42. 2-methylpropionyl-ACP:malonyl-[acyl-carrier-protein] C-acyltransferase (decarboxylating) (rxn05409_c0), EC 2.3.1.0
   Malonyl-acyl-carrierprotein- + isobutyryl-ACP → CO2 + ACP + 4-methyl-3-oxo-pentanoyl-ACP  (cytosol)
   Genes: PFLCHA0_RS08455 and PFLCHA0_RS30375 and PFLCHA0_RS07845 and PFLCHA0_RS09155 and PFLCHA0_RS08300 and PFLCHA0_RS17295

43. 14-methyl-hexa-decanoyl-ACP:[acyl-carrier-protein] transferase (rxn05452_c0), EC 2.3.1.0
   CoA + 2 H+ + 14-methyl-hexa-decanoyl-ACP ⇌ fa12coa + ACP  (cytosol)
   Genes: PFLCHA0_RS09140 and PFLCHA0_RS28765

44. anteisoheptadecanoyl-1-acylglycerol-3-phosphate O-acyltransferase (rxn10215_c0), EC 2.3.1.51
   fa12coa + 1-anteisoheptadecanoyl-sn-glycerol 3-phosphate → CoA + H+ + 1,2-dianteisoheptadecanoyl-sn-glycerol 3-phosphate  (cytosol)
   Genes: PFLCHA0_RS00065 and PFLCHA0_RS09360 and PFLCHA0_RS06865 and PFLCHA0_RS30710

45. anteisoheptadecanoyl-Diacylglycerol kinase (rxn10254_c0), EC 2.7.1.107
   ATP + 1,2-Dianteisoheptadecanoyl-sn-glycerol ⇌ ADP + 1,2-dianteisoheptadecanoyl-sn-glycerol 3-phosphate  (cytosol)
   Genes: PFLCHA0_RS06365

46. anteisoheptadecanoyl-phosphatidate cytidylyltransferase (rxn10221_c0), EC 2.7.7.41
   CTP + 1,2-dianteisoheptadecanoyl-sn-glycerol 3-phosphate ⇌ PPi + H+ + CDP-1,2-dianteisoheptadecanoylglycerol  (cytosol)
   Genes: PFLCHA0_RS05995 and PFLCHA0_RS30715

47. anteisoheptadecanoyl-CDPdiacylglycerol-serine O-phosphatidyltransferase (rxn10227_c0), EC 2.7.8.8
   L-Serine + CDP-1,2-dianteisoheptadecanoylglycerol → CMP + 2 H+ + Dianteisoheptadecanoylphosphatidylserine  (cytosol)
   Genes: PFLCHA0_RS26045 and PFLCHA0_RS16405

48. anteisoheptadecanoyl-phosphatidylserine decarboxylase (rxn10233_c0), EC 4.1.1.65
   2 H+ + Dianteisoheptadecanoylphosphatidylserine ⇌ CO2 + Dianteisoheptadecanoylphosphatidylethanolamine  (cytosol)
   Genes: PFLCHA0_RS02795

49. anteisoheptadecanoyl-CDPdiacylglycerol:sn-glycerol-3-phosphate 3-phosphatidyltransferase (rxn10260_c0), EC 2.7.8.5
   Glycerol-3-phosphate + CDP-1,2-dianteisoheptadecanoylglycerol ⇌ CMP + Dianteisoheptadecanoylphosphatidylglycerophosphate  (cytosol)
   Genes: PFLCHA0_RS17955 and PFLCHA0_RS30690

50. anteisoheptadecanoyl-Phosphatidylglycerophosphate phosphohydrolase (rxn10266_c0), EC 3.1.3.27
   H2O + Dianteisoheptadecanoylphosphatidylglycerophosphate → Phosphate + H+ + Dianteisoheptadecanoylphosphatidylglycerol  (cytosol)
   Genes: PFLCHA0_RS27255

51. anteisoheptadecanoyl-glycerol-3-phosphate O-acyltransferase (rxn10206_c0), EC 2.3.1.15
   Glycerol-3-phosphate + fa12coa → CoA + 1-anteisoheptadecanoyl-sn-glycerol 3-phosphate  (cytosol)
   Genes: PFLCHA0_RS05895 or (PFLCHA0_RS09135 and PFLCHA0_RS27975)

52. 12-methyl-tetra-decanoyl-ACP:[acyl-carrier-protein] transferase (rxn05451_c0), EC 2.3.1.0
   CoA + 2 H+ + 12-methyl-tetra-decanoyl-ACP ⇌ fa4coa + ACP  (cytosol)
   Genes: PFLCHA0_RS09140 and PFLCHA0_RS28765

53. anteisopentadecanoyl-glycerol-3-phosphate O-acyltransferase (rxn10209_c0), EC 2.3.1.15
   Glycerol-3-phosphate + fa4coa → CoA + 1-anteisopentadecanoyl-sn-glycerol 3-phosphate  (cytosol)
   Genes: PFLCHA0_RS05895 or (PFLCHA0_RS09135 and PFLCHA0_RS27975)

54. anteisopentadecanoyl-1-acylglycerol-3-phosphate O-acyltransferase (rxn10218_c0), EC 2.3.1.51
   fa4coa + 1-anteisopentadecanoyl-sn-glycerol 3-phosphate → CoA + H+ + 1,2-dianteisopentadecanoyl-sn-glycerol 3-phosphate  (cytosol)
   Genes: PFLCHA0_RS00065 and PFLCHA0_RS09360 and PFLCHA0_RS06865 and PFLCHA0_RS30710

55. anteisopentadecanoyl-phosphatidate cytidylyltransferase (rxn10224_c0), EC 2.7.7.41
   CTP + 1,2-dianteisopentadecanoyl-sn-glycerol 3-phosphate ⇌ PPi + H+ + CDP-1,2-dianteisopentadecanoylglycerol  (cytosol)
   Genes: PFLCHA0_RS05995 and PFLCHA0_RS30715

56. anteisopentadecanoyl-CDPdiacylglycerol-serine O-phosphatidyltransferase (rxn10230_c0), EC 2.7.8.8
   L-Serine + CDP-1,2-dianteisopentadecanoylglycerol → CMP + 2 H+ + Dianteisopentadecanoylphosphatidylserine  (cytosol)
   Genes: PFLCHA0_RS26045 and PFLCHA0_RS16405

57. anteisopentadecanoyl-phosphatidylserine decarboxylase (rxn10236_c0), EC 4.1.1.65
   2 H+ + Dianteisopentadecanoylphosphatidylserine ⇌ CO2 + Dianteisopentadecanoylphosphatidylethanolamine  (cytosol)
   Genes: PFLCHA0_RS02795

58. anteisopentadecanoyl-CDPdiacylglycerol:sn-glycerol-3-phosphate 3-phosphatidyltransferase (rxn10263_c0), EC 2.7.8.5
   Glycerol-3-phosphate + CDP-1,2-dianteisopentadecanoylglycerol ⇌ CMP + Dianteisopentadecanoylphosphatidylglycerophosphate  (cytosol)
   Genes: PFLCHA0_RS17955 and PFLCHA0_RS30690

59. anteisopentadecanoyl-Phosphatidylglycerophosphate phosphohydrolase (rxn10269_c0), EC 3.1.3.27
   H2O + Dianteisopentadecanoylphosphatidylglycerophosphate → Phosphate + H+ + Dianteisopentadecanoylphosphatidylglycerol  (cytosol)
   Genes: PFLCHA0_RS27255

60. anteisopentadecanoyl-Diacylglycerol kinase (rxn10257_c0), EC 2.7.1.107
   ATP + 1,2-Dianteisopentadecanoyl-sn-glycerol ⇌ ADP + 1,2-dianteisopentadecanoyl-sn-glycerol 3-phosphate  (cytosol)
   Genes: PFLCHA0_RS06365

61. 12-methyl-tridecanoyl-ACP:[acyl-carrier-protein] transferase (rxn05455_c0), EC 2.3.1.0
   CoA + 2 H+ + 12-methyl-tridecanoyl-ACP ⇌ fa1coa + ACP  (cytosol)
   Genes: PFLCHA0_RS09140 and PFLCHA0_RS28765

62. isotetradecanoyl-1-acylglycerol-3-phosphate O-acyltransferase (rxn10216_c0), EC 2.3.1.51
   fa1coa + 1-isotetradecanoyl-sn-glycerol 3-phosphate → CoA + H+ + 1,2-diisotetradecanoyl-sn-glycerol 3-phosphate  (cytosol)
   Genes: PFLCHA0_RS00065 and PFLCHA0_RS09360 and PFLCHA0_RS06865 and PFLCHA0_RS30710

63. isotetradecanoyl-phosphatidate cytidylyltransferase (rxn10222_c0), EC 2.7.7.41
   CTP + 1,2-diisotetradecanoyl-sn-glycerol 3-phosphate ⇌ PPi + H+ + CDP-1,2-diisotetradecanoylglycerol  (cytosol)
   Genes: PFLCHA0_RS05995 and PFLCHA0_RS30715

64. isotetradecanoyl-CDPdiacylglycerol-serine O-phosphatidyltransferase (rxn10228_c0), EC 2.7.8.8
   L-Serine + CDP-1,2-diisotetradecanoylglycerol → CMP + 2 H+ + Diisotetradecanoylphosphatidylserine  (cytosol)
   Genes: PFLCHA0_RS26045 and PFLCHA0_RS16405

65. isotetradecanoyl-phosphatidylserine decarboxylase (rxn10234_c0), EC 4.1.1.65
   2 H+ + Diisotetradecanoylphosphatidylserine ⇌ CO2 + Diisotetradecanoylphosphatidylethanolamine  (cytosol)
   Genes: PFLCHA0_RS02795

66. isotetradecanoyl-CDPdiacylglycerol:sn-glycerol-3-phosphate 3-phosphatidyltransferase (rxn10261_c0), EC 2.7.8.5
   Glycerol-3-phosphate + CDP-1,2-diisotetradecanoylglycerol ⇌ CMP + Diisotetradecanoylphosphatidylglycerophosphate  (cytosol)
   Genes: PFLCHA0_RS17955 and PFLCHA0_RS30690

67. isotetradecanoyl-Phosphatidylglycerophosphate phosphohydrolase (rxn10267_c0), EC 3.1.3.27
   H2O + Diisotetradecanoylphosphatidylglycerophosphate → Phosphate + H+ + Diisotetradecanoylphosphatidylglycerol  (cytosol)
   Genes: PFLCHA0_RS27255

68. isotetradecanoyl-Diacylglycerol kinase (rxn10255_c0), EC 2.7.1.107
   ATP + 1,2-Diisotetradecanoyl-sn-glycerol ⇌ ADP + 1,2-diisotetradecanoyl-sn-glycerol 3-phosphate  (cytosol)
   Genes: PFLCHA0_RS06365

69. isotetradecanoyl-glycerol-3-phosphate O-acyltransferase (rxn10207_c0), EC 2.3.1.15
   Glycerol-3-phosphate + fa1coa → CoA + 1-isotetradecanoyl-sn-glycerol 3-phosphate  (cytosol)
   Genes: PFLCHA0_RS05895 or (PFLCHA0_RS09135 and PFLCHA0_RS27975)

70. 15-methyl-hexa-decanoyl-ACP:[acyl-carrier-protein] transferase (rxn05454_c0), EC 2.3.1.0
   CoA + 2 H+ + 15-methyl-hexa-decanoyl-ACP ⇌ fa11coa + ACP  (cytosol)
   Genes: PFLCHA0_RS09140 and PFLCHA0_RS28765

71. isoheptadecanoyl-glycerol-3-phosphate O-acyltransferase (rxn10205_c0), EC 2.3.1.15
   Glycerol-3-phosphate + fa11coa → CoA + 1-isoheptadecanoyl-sn-glycerol 3-phosphate  (cytosol)
   Genes: PFLCHA0_RS05895 or (PFLCHA0_RS09135 and PFLCHA0_RS27975)

72. isoheptadecanoyl-1-acylglycerol-3-phosphate O-acyltransferase (rxn10214_c0), EC 2.3.1.51
   fa11coa + 1-isoheptadecanoyl-sn-glycerol 3-phosphate → CoA + H+ + 1,2-diisoheptadecanoyl-sn-glycerol 3-phosphate  (cytosol)
   Genes: PFLCHA0_RS00065 and PFLCHA0_RS09360 and PFLCHA0_RS06865 and PFLCHA0_RS30710

73. isoheptadecanoyl-Diacylglycerol kinase (rxn10253_c0), EC 2.7.1.107
   ATP + 1,2-Diisoheptadecanoyl-sn-glycerol ⇌ ADP + 1,2-diisoheptadecanoyl-sn-glycerol 3-phosphate  (cytosol)
   Genes: PFLCHA0_RS06365

74. isoheptadecanoyl-phosphatidate cytidylyltransferase (rxn10220_c0), EC 2.7.7.41
   CTP + 1,2-diisoheptadecanoyl-sn-glycerol 3-phosphate ⇌ PPi + H+ + CDP-1,2-diisoheptadecanoylglycerol  (cytosol)
   Genes: PFLCHA0_RS05995 and PFLCHA0_RS30715

75. isoheptadecanoyl-CDPdiacylglycerol-serine O-phosphatidyltransferase (rxn10226_c0), EC 2.7.8.8
   L-Serine + CDP-1,2-diisoheptadecanoylglycerol → CMP + 2 H+ + Diisoheptadecanoylphosphatidylserine  (cytosol)
   Genes: PFLCHA0_RS26045 and PFLCHA0_RS16405

76. isoheptadecanoyl-phosphatidylserine decarboxylase (rxn10232_c0), EC 4.1.1.65
   2 H+ + Diisoheptadecanoylphosphatidylserine ⇌ CO2 + Diisoheptadecanoylphosphatidylethanolamine  (cytosol)
   Genes: PFLCHA0_RS02795

77. isoheptadecanoyl-CDPdiacylglycerol:sn-glycerol-3-phosphate 3-phosphatidyltransferase (rxn10259_c0), EC 2.7.8.5
   Glycerol-3-phosphate + CDP-1,2-diisoheptadecanoylglycerol ⇌ CMP + Diisoheptadecanoylphosphatidylglycerophosphate  (cytosol)
   Genes: PFLCHA0_RS17955 and PFLCHA0_RS30690

78. isoheptadecanoyl-Phosphatidylglycerophosphate phosphohydrolase (rxn10265_c0), EC 3.1.3.27
   H2O + Diisoheptadecanoylphosphatidylglycerophosphate → Phosphate + H+ + Diisoheptadecanoylphosphatidylglycerol  (cytosol)
   Genes: PFLCHA0_RS27255

79. 3-methylbutanoyl-CoA:[acyl-carrier-protein] transferase (rxn05383_c0), EC 2.3.1.0
   Isovaleryl-CoA + ACP ⇌ CoA + H+ + isovaleryl-ACP  (cytosol)
   Genes: PFLCHA0_RS09140 and PFLCHA0_RS28765

80. 3-methylbutanoyl-ACP:malonyl-[acyl-carrier-protein] C-acyltransferase (decarboxylating) (rxn05384_c0), EC 2.3.1.0
   Malonyl-acyl-carrierprotein- + isovaleryl-ACP → CO2 + ACP + 5-methyl-3-oxo-hexanoyl-ACP  (cytosol)
   Genes: PFLCHA0_RS08455 and PFLCHA0_RS30375 and PFLCHA0_RS07845 and PFLCHA0_RS09155 and PFLCHA0_RS08300 and PFLCHA0_RS17295

81. [Acyl-carrier-protein] acetyltransferase (rxn12933_c0)
   Lauroyl-CoA + ACP → CoA + Dodecanoyl-ACP  (cytosol)

82. 5-methyl-3-oxo-hexanoyl-ACP:NADP+ oxidoreductase (rxn05385_c0), EC 1.1.1.0
   NADPH + H+ + 5-methyl-3-oxo-hexanoyl-ACP ⇌ NADP + 5-methyl-3-hydroxy-hexanoyl-ACP  (cytosol)
   Genes: PFLCHA0_RS09145 and PFLCHA0_RS14920 and PFLCHA0_RS08460 and PFLCHA0_RS24070 and PFLCHA0_RS03570 and PFLCHA0_RS19540 and PFLCHA0_RS06990

83. 5-methyl-3-hydroxy-hexanoyl-ACP hydro-lyase (rxn05386_c0), EC 4.2.1.0
   5-methyl-3-hydroxy-hexanoyl-ACP → H2O + 5-methyl-trans-hex-2-enoyl-ACP  (cytosol)

84. 5-methyl-trans-hex-2-enoyl-ACP:NAD+ oxidoreductase (A-specific) (rxn05439_c0), EC 1.3.1.0
   NADH + H+ + 5-methyl-trans-hex-2-enoyl-ACP → NAD + 5-methyl-hexanoyl-ACP  (cytosol)
   Genes: PFLCHA0_RS16635

85. 5-methyl-hexanoyl-ACP:malonyl-[acyl-carrier-protein] C-acyltransferase (decarboxylating) (rxn05388_c0), EC 2.3.1.0
   Malonyl-acyl-carrierprotein- + 5-methyl-hexanoyl-ACP → CO2 + ACP + 7-methyl-3-oxo-octanoyl-ACP  (cytosol)
   Genes: PFLCHA0_RS08455 and PFLCHA0_RS30375 and PFLCHA0_RS07845 and PFLCHA0_RS09155 and PFLCHA0_RS08300 and PFLCHA0_RS17295

86. 7-methyl-3-oxo-octanoyl-ACP:NADP+ oxidoreductase (rxn05389_c0), EC 1.1.1.0
   NADPH + H+ + 7-methyl-3-oxo-octanoyl-ACP ⇌ NADP + 7-methyl-3-hydroxy-octanoyl-ACP  (cytosol)
   Genes: PFLCHA0_RS09145 and PFLCHA0_RS14920 and PFLCHA0_RS08460 and PFLCHA0_RS24070 and PFLCHA0_RS03570 and PFLCHA0_RS19540 and PFLCHA0_RS06990

87. 7-methyl-3-hydroxy-octanoyl-ACP hydro-lyase (rxn05390_c0), EC 4.2.1.0
   7-methyl-3-hydroxy-octanoyl-ACP → H2O + 7-methyl-trans-oct-2-enoyl-ACP  (cytosol)

88. 7-methyl-trans-oct-2-enoyl-ACP:NAD+ oxidoreductase (A-specific) (rxn05440_c0), EC 1.3.1.0
   NADH + H+ + 7-methyl-trans-oct-2-enoyl-ACP → NAD + 7-methyl-octanoyl-ACP  (cytosol)
   Genes: PFLCHA0_RS16635

89. 7-methyl-octanoyl-ACP:malonyl-[acyl-carrier-protein] C-acyltransferase (decarboxylating) (rxn05392_c0), EC 2.3.1.0
   Malonyl-acyl-carrierprotein- + 7-methyl-octanoyl-ACP → CO2 + ACP + 9-methyl-3-oxo-decanoyl-ACP  (cytosol)
   Genes: PFLCHA0_RS08455 and PFLCHA0_RS30375 and PFLCHA0_RS07845 and PFLCHA0_RS09155 and PFLCHA0_RS08300 and PFLCHA0_RS17295

90. 9-methyl-3-oxo-decanoyl-ACP:NADP+ oxidoreductase (rxn05393_c0), EC 1.1.1.0
   NADPH + H+ + 9-methyl-3-oxo-decanoyl-ACP ⇌ NADP + 9-methyl-3-hydroxy-decanoyl-ACP  (cytosol)
   Genes: PFLCHA0_RS09145 and PFLCHA0_RS14920 and PFLCHA0_RS08460 and PFLCHA0_RS03570 and PFLCHA0_RS24070 and PFLCHA0_RS19540 and PFLCHA0_RS06990

91. 9-methyl-3-hydroxy-decanoyl-ACP hydro-lyase (rxn05394_c0), EC 4.2.1.0
   9-methyl-3-hydroxy-decanoyl-ACP → H2O + 9-methyl-trans-dec-2-enoyl-ACP  (cytosol)

92. 9-methyl-trans-dec-2-enoyl-ACP:NAD+ oxidoreductase (A-specific) (rxn05441_c0), EC 1.3.1.0
   NADH + H+ + 9-methyl-trans-dec-2-enoyl-ACP → NAD + 9-methyl-decanoyl-ACP  (cytosol)
   Genes: PFLCHA0_RS16635

93. 9-methyl-decanoyl-ACP:malonyl-[acyl-carrier-protein] C-acyltransferase (decarboxylating) (rxn05396_c0), EC 2.3.1.0
   Malonyl-acyl-carrierprotein- + 9-methyl-decanoyl-ACP → CO2 + ACP + 11-methyl-3-oxo-dodecanoyl-ACP  (cytosol)
   Genes: PFLCHA0_RS08455 and PFLCHA0_RS30375 and PFLCHA0_RS07845 and PFLCHA0_RS09155 and PFLCHA0_RS08300 and PFLCHA0_RS17295

94. 11-methyl-3-oxo-dodecanoyl-ACP:NADP+ oxidoreductase (rxn05397_c0), EC 1.1.1.0
   NADPH + H+ + 11-methyl-3-oxo-dodecanoyl-ACP ⇌ NADP + 11-methyl-3-hydroxy-dodecanoyl-ACP  (cytosol)
   Genes: PFLCHA0_RS09145 and PFLCHA0_RS14920 and PFLCHA0_RS08460 and PFLCHA0_RS03570 and PFLCHA0_RS24070 and PFLCHA0_RS19540 and PFLCHA0_RS06990

95. 11-methyl-3-hydroxy-dodecanoyl-ACP hydro-lyase (rxn05398_c0), EC 4.2.1.0
   11-methyl-3-hydroxy-dodecanoyl-ACP → H2O + 11-methyl-trans-dodec-2-enoyl-ACP  (cytosol)

96. 11-methyl-trans-dodec-2-enoyl-ACP:NAD+ oxidoreductase (A-specific) (rxn05442_c0), EC 1.3.1.0
   NADH + H+ + 11-methyl-trans-dodec-2-enoyl-ACP → NAD + 11-methyl-dodecanoyl-ACP  (cytosol)
   Genes: PFLCHA0_RS16635

97. 11-methyl-dodecanoyl-ACP:malonyl-[acyl-carrier-protein] C-acyltransferase (decarboxylating) (rxn05400_c0), EC 2.3.1.0
   Malonyl-acyl-carrierprotein- + 11-methyl-dodecanoyl-ACP → CO2 + ACP + 13-methyl-3-oxo-tetra-decanoyl-ACP  (cytosol)
   Genes: PFLCHA0_RS08455 and PFLCHA0_RS30375 and PFLCHA0_RS07845 and PFLCHA0_RS09155 and PFLCHA0_RS08300 and PFLCHA0_RS17295

98. 13-methyl-3-oxo-tetra-decanoyl-ACP:NADP+ oxidoreductase (rxn05401_c0), EC 1.1.1.0
   NADPH + H+ + 13-methyl-3-oxo-tetra-decanoyl-ACP ⇌ NADP + 13-methyl-3-hydroxy-tetra-decanoyl-ACP  (cytosol)
   Genes: PFLCHA0_RS09145 and PFLCHA0_RS14920 and PFLCHA0_RS08460 and PFLCHA0_RS24070 and PFLCHA0_RS03570 and PFLCHA0_RS19540 and PFLCHA0_RS06990

99. 13-methyl-3-hydroxy-tetra-decanoyl-ACP hydro-lyase (rxn05402_c0), EC 4.2.1.0
   13-methyl-3-hydroxy-tetra-decanoyl-ACP → H2O + 13-methyl-trans-tetra-dec-2-enoyl-ACP  (cytosol)

100. 13-methyl-trans-tetra-dec-2-enoyl-ACP:NAD+ oxidoreductase (A-specific) (rxn05443_c0), EC 1.3.1.0
   NADH + H+ + 13-methyl-trans-tetra-dec-2-enoyl-ACP → NAD + 13-methyl-tetra-decanoyl-ACP  (cytosol)
   Genes: PFLCHA0_RS16635

101. 13-methyl-tetra-decanoyl-ACP:malonyl-[acyl-carrier-protein] C-acyltransferase (decarboxylating) (rxn05404_c0), EC 2.3.1.0
   Malonyl-acyl-carrierprotein- + 13-methyl-tetra-decanoyl-ACP → CO2 + ACP + 15-methyl-3-oxo-hexa-decanoyl-ACP  (cytosol)
   Genes: PFLCHA0_RS08455 and PFLCHA0_RS30375 and PFLCHA0_RS07845 and PFLCHA0_RS09155 and PFLCHA0_RS08300 and PFLCHA0_RS17295

102. 15-methyl-3-oxo-hexa-decanoyl-ACP:NADP+ oxidoreductase (rxn05405_c0), EC 1.1.1.0
   NADPH + H+ + 15-methyl-3-oxo-hexa-decanoyl-ACP ⇌ NADP + 15-methyl-3-hydroxy-hexa-decanoyl-ACP  (cytosol)
   Genes: PFLCHA0_RS09145 and PFLCHA0_RS14920 and PFLCHA0_RS08460 and PFLCHA0_RS03570 and PFLCHA0_RS24070 and PFLCHA0_RS19540 and PFLCHA0_RS06990

103. 15-methyl-3-hydroxy-hexa-decanoyl-ACP hydro-lyase (rxn05406_c0), EC 4.2.1.0
   15-methyl-3-hydroxy-hexa-decanoyl-ACP → H2O + 15-methyl-trans-hexa-dec-2-enoyl-ACP  (cytosol)

104. 15-methyl-trans-hexa-dec-2-enoyl-ACP:NAD+ oxidoreductase (A-specific) (rxn05444_c0), EC 1.3.1.0
   NADH + H+ + 15-methyl-trans-hexa-dec-2-enoyl-ACP → NAD + 15-methyl-hexa-decanoyl-ACP  (cytosol)
   Genes: PFLCHA0_RS16635

105. 4-methyl-3-oxo-pentanoyl-ACP:NADP+ oxidoreductase (rxn05410_c0), EC 1.1.1.0
   NADPH + H+ + 4-methyl-3-oxo-pentanoyl-ACP ⇌ NADP + 4-methyl-3-hydroxy-pentanoyl-ACP  (cytosol)
   Genes: PFLCHA0_RS09145 and PFLCHA0_RS14920 and PFLCHA0_RS08460 and PFLCHA0_RS24070 and PFLCHA0_RS03570 and PFLCHA0_RS19540 and PFLCHA0_RS06990

106. 4-methyl-3-oxo-hexanoyl-ACP:NADP+ oxidoreductase (rxn05360_c0), EC 1.1.1.0
   NADPH + H+ + 4-methyl-3-oxo-hexanoyl-ACP ⇌ NADP + 4-methyl-3-hydroxy-hexanoyl-ACP  (cytosol)
   Genes: PFLCHA0_RS09145 and PFLCHA0_RS14920 and PFLCHA0_RS08460 and PFLCHA0_RS24070 and PFLCHA0_RS03570 and PFLCHA0_RS19540 and PFLCHA0_RS06990

107. 4-methyl-3-hydroxy-hexanoyl-ACP hydro-lyase (rxn05361_c0), EC 4.2.1.0
   4-methyl-3-hydroxy-hexanoyl-ACP → H2O + 4-methyl-trans-hex-2-enoyl-ACP  (cytosol)

108. 4-methyl-trans-hex-2-enoyl-ACP:NAD+ oxidoreductase (A-specific) (rxn05433_c0), EC 1.3.1.0
   NADH + H+ + 4-methyl-trans-hex-2-enoyl-ACP → NAD + 4-methyl-hexanoyl-ACP  (cytosol)
   Genes: PFLCHA0_RS16635

109. 4-methyl-hexanoyl-ACP:malonyl-[acyl-carrier-protein] C-acyltransferase (decarboxylating) (rxn05363_c0), EC 2.3.1.0
   Malonyl-acyl-carrierprotein- + 4-methyl-hexanoyl-ACP → CO2 + ACP + 6-methyl-3-oxo-octanoyl-ACP  (cytosol)
   Genes: PFLCHA0_RS08455 and PFLCHA0_RS30375 and PFLCHA0_RS07845 and PFLCHA0_RS09155 and PFLCHA0_RS08300 and PFLCHA0_RS17295

110. 6-methyl-3-oxo-octanoyl-ACP:NADP+ oxidoreductase (rxn05364_c0), EC 1.1.1.0
   NADPH + H+ + 6-methyl-3-oxo-octanoyl-ACP ⇌ NADP + 6-methyl-3-hydroxy-octanoyl-ACP  (cytosol)
   Genes: PFLCHA0_RS09145 and PFLCHA0_RS14920 and PFLCHA0_RS08460 and PFLCHA0_RS24070 and PFLCHA0_RS03570 and PFLCHA0_RS19540 and PFLCHA0_RS06990

111. 6-methyl-3-hydroxy-octanoyl-ACP hydro-lyase (rxn05365_c0), EC 4.2.1.0
   6-methyl-3-hydroxy-octanoyl-ACP → H2O + 6-methyl-trans-oct-2-enoyl-ACP  (cytosol)